A KEGG organism pathway
Organism: Helicobacter pylori Puno120 (Prokaryotes > Bacteria > Campylobacterota > Helicobacter)
The steps and any description are KEGG's general ones. This genome's genes are matched to them by orthology.

Reaction sequence 1 (genes listed for only part of it):
(1) CO2 + D-Ribulose 1,5-bisphosphate => 3-Phospho-D-glycerate. Reaction R00024. No gene is listed for this step.
(2) 3-Phospho-D-glycerate => 3-Phospho-D-glyceroyl phosphate. ATP + 3-Phospho-D-glycerate <=> ADP + 3-Phospho-D-glyceroyl phosphate (R01512, EC 2.7.2.3). Catalysed by phosphoglycerate kinase: pgk (HPPN120_06615).
(3) 3-Phospho-D-glyceroyl phosphate => D-Glyceraldehyde 3-phosphate. D-Glyceraldehyde 3-phosphate + Orthophosphate + NAD+ <=> 3-Phospho-D-glyceroyl phosphate + NADH + H+ (R01061, EC 1.2.1.12). Catalysed by glyceraldehyde 3-phosphate dehydrogenase (phosphorylating): HPPN120_04535, HPPN120_06620.
(4) D-Glyceraldehyde 3-phosphate <=> Glycerone phosphate (R01015, EC 5.3.1.1). Catalysed by triosephosphate isomerase (TIM): tpiA (HPPN120_00985).
(5) D-Glyceraldehyde 3-phosphate + Glycerone phosphate => D-Fructose 1,6-bisphosphate. D-Fructose 1,6-bisphosphate <=> Glycerone phosphate + D-Glyceraldehyde 3-phosphate (R01068, EC 4.1.2.13). Catalysed by fructose-bisphosphate aldolase, class II: HPPN120_00895.
(6) D-Fructose 1,6-bisphosphate => D-Fructose 6-phosphate. D-Fructose 1,6-bisphosphate + H2O <=> D-Fructose 6-phosphate + Orthophosphate (R00762, EC 3.1.3.11). Catalysed by fructose-1,6-bisphosphatase I: HPPN120_07755.
(7) D-Fructose 6-phosphate + D-Glyceraldehyde 3-phosphate <=> D-Erythrose 4-phosphate + D-Xylulose 5-phosphate (R01067, EC 2.2.1.1). Catalysed by transketolase: HPPN120_01830.
(8) D-Erythrose 4-phosphate + Glycerone phosphate => Sedoheptulose 1,7-bisphosphate. Sedoheptulose 1,7-bisphosphate <=> Glycerone phosphate + D-Erythrose 4-phosphate (R01829, EC 4.1.2.13). Catalysed by fructose-bisphosphate aldolase, class II: HPPN120_00895.
(9) From the product of step 7: D-Erythrose 4-phosphate + D-Fructose 6-phosphate => Sedoheptulose 7-phosphate + D-Glyceraldehyde 3-phosphate. Sedoheptulose 7-phosphate + D-Glyceraldehyde 3-phosphate <=> D-Erythrose 4-phosphate + D-Fructose 6-phosphate (R08575, EC 2.2.1.2). Catalysed by transaldolase: HPPN120_07325.
(10) From the product of step 8: Sedoheptulose 1,7-bisphosphate => Sedoheptulose 7-phosphate. Reaction R01845. No gene is listed for this step.
(11) Sedoheptulose 7-phosphate + D-Glyceraldehyde 3-phosphate <=> D-Ribose 5-phosphate + D-Xylulose 5-phosphate (R01641, EC 2.2.1.1). Catalysed by transketolase: HPPN120_01830.
(12) D-Ribose 5-phosphate <=> D-Ribulose 5-phosphate (R01056, EC 5.3.1.6). Catalysed by ribose 5-phosphate isomerase B: HPPN120_02825.
(13) From the product of step 11: D-Xylulose 5-phosphate => D-Ribulose 5-phosphate. D-Ribulose 5-phosphate <=> D-Xylulose 5-phosphate (R01529, EC 5.1.3.1). Catalysed by ribulose-phosphate 3-epimerase: HPPN120_07750.
(14) D-Ribulose 5-phosphate => D-Ribulose 1,5-bisphosphate. Reaction R01523. No gene is listed for this step.

The pathway described above: Carbon fixation in photosynthetic organisms - Helicobacter pylori Puno120
KEGG pathway hep00710
Class: Metabolism > Energy metabolism
